output_orthofinder_from_LF82 (PaulineGHG/aucomana): partial TCA cycle (obligate autotrophs)
Organism: an organism or community that the file does not name
8 reactions and 10 genes.

1. Fumarate hydratase class II
   (S)-malate <=> H2O + fumarate  (cytosol)
   Genes: (ECIAI1_4352) or (ECIAI1_1662) or (ECIAI1_1663)

2. Succinate dehydrogenase hydrophobic membrane anchor
   an electron-transfer quinone + succinate <=> an electron-transfer quinol + fumarate  (cytosol)
   Genes: ECIAI1_0696

3. Malate:quinone oxidoreductase
   an electron-transfer quinone + (S)-malate <=> an electron-transfer quinol + oxaloacetate  (cytosol)
   Genes: ECIAI1_2294

4. Citrate synthase
   acetyl-CoA + H2O + oxaloacetate => citrate + CoA + H+  (cytosol)
   Genes: ECIAI1_0694

5. aconitate hydratase 2
   citrate <=> cis-aconitate + H2O  (cytosol)
   Genes: (ECIAI1_1299) or (ECIAI1_0116)

6. cis-aconitate hydratase
   cis-aconitate + H2O <=> D-threo-isocitrate  (cytosol)
   Genes: (ECIAI1_1299) or (ECIAI1_0116)

7. Isocitrate dehydrogenase [NadP]
   D-threo-isocitrate + NADP+ <=> 2-oxoglutarate + CO2 + NADPH  (cytosol)
   Genes: ECIAI1_1174

8. Phosphoenolpyruvate carboxylase
   phosphoenolpyruvate + hydrogencarbonate => phosphate + oxaloacetate  (cytosol)
   Genes: ECIAI1_4164

Genes: ECIAI1_1299, ECIAI1_0116, ECIAI1_0694, ECIAI1_4352, ECIAI1_1662, ECIAI1_1663, ECIAI1_1174, ECIAI1_2294, ECIAI1_4164, ECIAI1_0696